Reactions with no subsystem in Lactobacillus crispatus (part 2 of 2)
Subsystem of Lactobacillus crispatus strain UMNLC12 (Tjmoutinho/Lactobacillus), a genome-scale metabolic model of Lactobacillus crispatus. It holds 251 reactions and 182 genes.

125. isotetradecanoyl-phosphatidate cytidylyltransferase, EC 2.7.7.41
   CTP + 1,2-diisotetradecanoyl-sn-glycerol 3-phosphate <=> PPi + H+ + CDP-1,2-diisotetradecanoylglycerol  (cytosol)
   Genes: 47770__SBML_DOTNSBML_DOT__peg_._146

126. lactate oxidation, EC 1.1.2.3
   L-Lactate + Ubiquinone-8 => Pyruvate + Ubiquinol-8  (cytosol)
   Genes: 47770__SBML_DOTNSBML_DOT__peg_._1387 or 47770__SBML_DOTNSBML_DOT__peg_._264 or 47770__SBML_DOTNSBML_DOT__peg_._670

127. Biuret amidohydrolase, EC 3.5.1.84
   H2O + H+ + Biuret <=> CO2 + NH3 + Urea  (cytosol)
   Genes: 47770__SBML_DOTNSBML_DOT__peg_._1287 or 47770__SBML_DOTNSBML_DOT__peg_._512

128. Undecaprenyl-diphospho-N-acetylmuramoyl-(N-acetylglucosamine)-, EC 6.3.1.2
   ATP + NH3 + Undecaprenyl-diphospho-N-acetylmuramoyl-(N-acetylglucosamine)-L-alanyl-D-glutamyl-L-lysyl-D-alanyl-D-alanine => ADP + Phosphate + H+ + Undecaprenyl-diphospho-N-acetylmuramoyl-(N-acetylglucosamine)-L-alanyl-D-glutaminyl-L-lysyl-D-alanyl-D-alanine  (cytosol)
   Genes: 47770__SBML_DOTNSBML_DOT__peg_._296

129. guanylate kinase (GMP:dATP)
   H+ + dATP + GMP <=> GDP + dADP  (cytosol)
   Genes: 47770__SBML_DOTNSBML_DOT__peg_._84

130. rxn03282, EC 1.1.1.1
   NAD + 5beta-Cholestane-3alpha,7alpha,26-triol <=> NADH + H+ + 3alpha,7alpha-Dihydroxy-5beta-cholestan-26-al  (cytosol)
   Genes: 47770__SBML_DOTNSBML_DOT__peg_._1167

131. Isomaltose 6-alpha-D-glucanohydrolase, EC 3.2.1.10
   H2O + Brachiose => 2 D-Glucose  (cytosol)
   Genes: 47770__SBML_DOTNSBML_DOT__peg_._986

132. RNA transcription
   => RNA transcription  (cytosol)
   Genes: 47770__SBML_DOTNSBML_DOT__peg_._107 and 47770__SBML_DOTNSBML_DOT__peg_._1103 and 47770__SBML_DOTNSBML_DOT__peg_._1104 and 47770__SBML_DOTNSBML_DOT__peg_._151 and 47770__SBML_DOTNSBML_DOT__peg_._1517 and 47770__SBML_DOTNSBML_DOT__peg_._416 and 47770__SBML_DOTNSBML_DOT__peg_._623 and 47770__SBML_DOTNSBML_DOT__peg_._655 and 47770__SBML_DOTNSBML_DOT__peg_._656

133. CDP-diacylglycerol synthetase (n-C12:0), EC 2.7.7.41
   CTP + 1,2-didodecanoyl-sn-glycerol 3-phosphate <=> PPi + H+ + CDP-1,2-didodecanoylglycerol  (cytosol)
   Genes: 47770__SBML_DOTNSBML_DOT__peg_._146

134. alpha-D-Hexose 1-phosphate 1,6-phosphomutase, EC 5.4.2.2
   alpha-D-Hexose 1-phosphate <=> alpha-D-Hexose 6-phosphate  (cytosol)
   Genes: 47770__SBML_DOTNSBML_DOT__peg_._983

135. formaldehyde:NAD+ oxidoreductase (mycothiol-formylating), EC 1.2.1.-, 1.2.1.66
   NAD + Formaldehyde + Mycothiol <=> NADH + H+ + S-Formylmycothiol  (cytosol)
   Genes: 47770__SBML_DOTNSBML_DOT__peg_._1316

136. Acetyl-CoA:maltose O-acetyltransferase, EC 2.3.1.79
   Acetyl-CoA + Maltose => CoA + Acetyl-maltose  (cytosol)
   Genes: 47770__SBML_DOTNSBML_DOT__peg_._1823

137. aminopeptidase, EC 3.4.13.18
   H2O + Ala-Leu => L-Alanine + L-Leucine  (cytosol)
   Genes: 47770__SBML_DOTNSBML_DOT__peg_._1967 or 47770__SBML_DOTNSBML_DOT__peg_._73

138. isotetradecanoyl-lipoteichoic acid synthesis (n=24), linked, unsubstituted, EC 2.7.8.12
   24 CDPglycerol + Diglucosyl-1,2 diisotetradecanoylglycerol <=> 24 CMP + 24 H+ + Isotetradecanoyllipoteichoic acid (n=24), linked, unsubstituted  (cytosol)
   Genes: 47770__SBML_DOTNSBML_DOT__peg_._1866

139. isotetradecanoyl-lipoteichoic acid synthesis (n=24), unlinked, D-alanine substituted
   24 ATP + 24 D-Alanine + Isotetradecanoyllipoteichoic acid (n=24), linked, unsubstituted => 24 PPi + 24 AMP + 48 H+ + Isotetradecanoyllipoteichoic acid (n=24), linked, D-alanine substituted  (cytosol)
   Genes: 47770__SBML_DOTNSBML_DOT__peg_._1206

140. isotetradecanoyl-lipoteichoic acid synthesis (n=24), linked, glucose substituted, EC 2.4.1.52
   24 UDP-glucose + Isotetradecanoyllipoteichoic acid (n=24), linked, unsubstituted <=> 24 UDP + Isotetradecanoyllipoteichoic acid (n=24), linked, glucose substituted  (cytosol)
   Genes: 47770__SBML_DOTNSBML_DOT__peg_._1862

141. Secondary_alcohol:NAD+ oxidoreductase, EC 1.1.1.1
   NAD + Secondary alcohol <=> NADH + H+ + Ketone  (cytosol)
   Genes: 47770__SBML_DOTNSBML_DOT__peg_._1167

142. Protein biosynthesis
   => Protein biosynthesis  (cytosol)
   Genes: (47770__SBML_DOTNSBML_DOT__peg_._636 or 47770__SBML_DOTNSBML_DOT__peg_._810) and 47770__SBML_DOTNSBML_DOT__peg_._117 and 47770__SBML_DOTNSBML_DOT__peg_._120 and 47770__SBML_DOTNSBML_DOT__peg_._1297 and 47770__SBML_DOTNSBML_DOT__peg_._1298 and 47770__SBML_DOTNSBML_DOT__peg_._141 and 47770__SBML_DOTNSBML_DOT__peg_._1411 and 47770__SBML_DOTNSBML_DOT__peg_._1412 and 47770__SBML_DOTNSBML_DOT__peg_._1519 and 47770__SBML_DOTNSBML_DOT__peg_._1520 and 47770__SBML_DOTNSBML_DOT__peg_._1528 and 47770__SBML_DOTNSBML_DOT__peg_._1594 and 47770__SBML_DOTNSBML_DOT__peg_._1635 and 47770__SBML_DOTNSBML_DOT__peg_._1636 and 47770__SBML_DOTNSBML_DOT__peg_._1715 and 47770__SBML_DOTNSBML_DOT__peg_._1874 and 47770__SBML_DOTNSBML_DOT__peg_._1875 and 47770__SBML_DOTNSBML_DOT__peg_._1876 and 47770__SBML_DOTNSBML_DOT__peg_._2014 and 47770__SBML_DOTNSBML_DOT__peg_._2018 and 47770__SBML_DOTNSBML_DOT__peg_._2034 and 47770__SBML_DOTNSBML_DOT__peg_._2114 and 47770__SBML_DOTNSBML_DOT__peg_._2121 and 47770__SBML_DOTNSBML_DOT__peg_._214 and 47770__SBML_DOTNSBML_DOT__peg_._237 and 47770__SBML_DOTNSBML_DOT__peg_._261 and 47770__SBML_DOTNSBML_DOT__peg_._262 and 47770__SBML_DOTNSBML_DOT__peg_._289 and 47770__SBML_DOTNSBML_DOT__peg_._400 and 47770__SBML_DOTNSBML_DOT__peg_._417 and 47770__SBML_DOTNSBML_DOT__peg_._425 and 47770__SBML_DOTNSBML_DOT__peg_._427 and 47770__SBML_DOTNSBML_DOT__peg_._429 and 47770__SBML_DOTNSBML_DOT__peg_._537 and 47770__SBML_DOTNSBML_DOT__peg_._580 and 47770__SBML_DOTNSBML_DOT__peg_._590 and 47770__SBML_DOTNSBML_DOT__peg_._600 and 47770__SBML_DOTNSBML_DOT__peg_._601 and 47770__SBML_DOTNSBML_DOT__peg_._616 and 47770__SBML_DOTNSBML_DOT__peg_._617 and 47770__SBML_DOTNSBML_DOT__peg_._622 and 47770__SBML_DOTNSBML_DOT__peg_._624 and 47770__SBML_DOTNSBML_DOT__peg_._625 and 47770__SBML_DOTNSBML_DOT__peg_._626 and 47770__SBML_DOTNSBML_DOT__peg_._630 and 47770__SBML_DOTNSBML_DOT__peg_._631 and 47770__SBML_DOTNSBML_DOT__peg_._632 and 47770__SBML_DOTNSBML_DOT__peg_._633 and 47770__SBML_DOTNSBML_DOT__peg_._634 and 47770__SBML_DOTNSBML_DOT__peg_._635 and 47770__SBML_DOTNSBML_DOT__peg_._637 and 47770__SBML_DOTNSBML_DOT__peg_._638 and 47770__SBML_DOTNSBML_DOT__peg_._639 and 47770__SBML_DOTNSBML_DOT__peg_._640 and 47770__SBML_DOTNSBML_DOT__peg_._641 and 47770__SBML_DOTNSBML_DOT__peg_._642 and 47770__SBML_DOTNSBML_DOT__peg_._643 and 47770__SBML_DOTNSBML_DOT__peg_._644 and 47770__SBML_DOTNSBML_DOT__peg_._645 and 47770__SBML_DOTNSBML_DOT__peg_._646 and 47770__SBML_DOTNSBML_DOT__peg_._647 and 47770__SBML_DOTNSBML_DOT__peg_._648 and 47770__SBML_DOTNSBML_DOT__peg_._649 and 47770__SBML_DOTNSBML_DOT__peg_._650 and 47770__SBML_DOTNSBML_DOT__peg_._652 and 47770__SBML_DOTNSBML_DOT__peg_._653 and 47770__SBML_DOTNSBML_DOT__peg_._660 and 47770__SBML_DOTNSBML_DOT__peg_._664 and 47770__SBML_DOTNSBML_DOT__peg_._676 and 47770__SBML_DOTNSBML_DOT__peg_._696 and 47770__SBML_DOTNSBML_DOT__peg_._71 and 47770__SBML_DOTNSBML_DOT__peg_._72 and 47770__SBML_DOTNSBML_DOT__peg_._857 and 47770__SBML_DOTNSBML_DOT__peg_._87 and 47770__SBML_DOTNSBML_DOT__peg_._95

143. CDP-diacylglycerol synthetase (n-C16:1), EC 2.7.7.41
   CTP + 1,2-dihexadec-9-enoyl-sn-glycerol 3-phosphate <=> PPi + H+ + CDP-1,2-dihexadec-9-enoylglycerol  (cytosol)
   Genes: 47770__SBML_DOTNSBML_DOT__peg_._146

144. anteisopentadecanoyl-phosphatidate cytidylyltransferase, EC 2.7.7.41
   CTP + 1,2-dianteisopentadecanoyl-sn-glycerol 3-phosphate <=> PPi + H+ + CDP-1,2-dianteisopentadecanoylglycerol  (cytosol)
   Genes: 47770__SBML_DOTNSBML_DOT__peg_._146

145. Maltodextrin glucosidase (dextrin)
   5 H2O + Dextrin => 6 D-Glucose  (cytosol)
   Genes: 47770__SBML_DOTNSBML_DOT__peg_._986

146. UDPglucosamine 4-epimerase, EC 5.1.3.16
   UDP-glucosamine <=> UDP-galactosamine  (cytosol)
   Genes: 47770__SBML_DOTNSBML_DOT__peg_._1082

147. Arbutin 6-phosphate glucohydrolase, EC 3.2.1.86
   H2O + Arbutin-6P <=> D-glucose-6-phosphate + Quinol  (cytosol)
   Genes: 47770__SBML_DOTNSBML_DOT__peg_._1466 or 47770__SBML_DOTNSBML_DOT__peg_._1471 or 47770__SBML_DOTNSBML_DOT__peg_._1477 or 47770__SBML_DOTNSBML_DOT__peg_._1478 or 47770__SBML_DOTNSBML_DOT__peg_._2092 or 47770__SBML_DOTNSBML_DOT__peg_._304 or 47770__SBML_DOTNSBML_DOT__peg_._806

148. 6-phospho-beta-glucosidase
   H2O + Salicin-6P => D-glucose-6-phosphate + Saligenin  (cytosol)
   Genes: 47770__SBML_DOTNSBML_DOT__peg_._1466 or 47770__SBML_DOTNSBML_DOT__peg_._1471 or 47770__SBML_DOTNSBML_DOT__peg_._1477 or 47770__SBML_DOTNSBML_DOT__peg_._1478 or 47770__SBML_DOTNSBML_DOT__peg_._2092 or 47770__SBML_DOTNSBML_DOT__peg_._304 or 47770__SBML_DOTNSBML_DOT__peg_._806

149. citrate oxaloacetate-lyase (forming acetate from the pro-S carboxymethyl group of citrate), EC 4.1.3.6
   Citrate <=> Acetate + Oxaloacetate  (cytosol)
   Genes: 47770__SBML_DOTNSBML_DOT__peg_._1394 or 47770__SBML_DOTNSBML_DOT__peg_._1395 or 47770__SBML_DOTNSBML_DOT__peg_._1393

150. ATP:erythritol 4-phosphotransferase, EC 2.7.1.27
   ATP + Phycite <=> ADP + D-Erythritol 4-phosphate  (cytosol)
   Genes: 47770__SBML_DOTNSBML_DOT__peg_._991

151. rxn04132
   H2O + 5-Hydroxyisourate => CO2 + H+ + (R)-Allantoin  (cytosol)

152. L-Lactate dehydrogenase (menaquinone), EC 1.1.2.3
   L-Lactate + Menaquinone 8 => Pyruvate + Menaquinol 8  (cytosol)
   Genes: 47770__SBML_DOTNSBML_DOT__peg_._1387 or 47770__SBML_DOTNSBML_DOT__peg_._264 or 47770__SBML_DOTNSBML_DOT__peg_._670

153. anteisopentadecanoyl-lipoteichoic acid synthesis (n=24), linked, unsubstituted, EC 2.7.8.12
   24 CDPglycerol + Diglucosyl-1,2 dianteisopentadecanoylglycerol <=> 24 CMP + 24 H+ + Anteisopentadecanoyllipoteichoic acid (n=24), linked, unsubstituted  (cytosol)
   Genes: 47770__SBML_DOTNSBML_DOT__peg_._1866

154. anteisopentadecanoyl-lipoteichoic acid synthesis (n=24), linked, glucose substituted, EC 2.4.1.52
   24 UDP-glucose + Anteisopentadecanoyllipoteichoic acid (n=24), linked, unsubstituted <=> 24 UDP + Anteisopentadecanoyllipoteichoic acid (n=24), linked, glucose substituted  (cytosol)
   Genes: 47770__SBML_DOTNSBML_DOT__peg_._1862

155. anteisopentadecanoyl-lipoteichoic acid synthesis (n=24), unlinked, D-alanine substituted
   24 ATP + 24 D-Alanine + Anteisopentadecanoyllipoteichoic acid (n=24), linked, unsubstituted => 24 PPi + 24 AMP + 47 H+ + Anteisopentadecanoyllipoteichoic acid (n=24), linked, D-alanine substituted  (cytosol)
   Genes: 47770__SBML_DOTNSBML_DOT__peg_._1206

156. ATP:protein-L-histidine N(pi)-phosphotransferase, EC 2.7.13.1
   ATP + Protein histidine <=> ADP + H+ + Protein N-pros-phosphohistidine  (cytosol)
   Genes: 47770__SBML_DOTNSBML_DOT__peg_._30 or 47770__SBML_DOTNSBML_DOT__peg_._821 or 47770__SBML_DOTNSBML_DOT__peg_._988

157. CDP-diacylglycerol synthetase (n-C18:1), EC 2.7.7.41
   CTP + 1,2-dioctadec-11-enoyl-sn-glycerol 3-phosphate <=> PPi + H+ + CDP-1,2-dioctadec-11-enoylglycerol  (cytosol)
   Genes: 47770__SBML_DOTNSBML_DOT__peg_._146

158. rxn06750, EC 2.4.99.8
   CMP-N-acetylneuraminate + GM2 <=> CMP + H+ + GD2  (cytosol)
   Genes: 47770__SBML_DOTNSBML_DOT__peg_._80

159. malonate carboxy-lyase (biotin-independent/biotin-dependent), EC 4.1.1.88, 4.1.1.89
   H+ + Malonate => CO2 + Acetate  (cytosol)
   Genes: 47770__SBML_DOTNSBML_DOT__peg_._2097 and 47770__SBML_DOTNSBML_DOT__peg_._2097 and 47770__SBML_DOTNSBML_DOT__peg_._2099

160. CDP-diacylglycerol synthetase (n-C16:0), EC 2.7.7.41
   CTP + 1,2-dihexadecanoyl-sn-glycerol 3-phosphate <=> PPi + H+ + CDP-1,2-dihexadecanoylglycerol  (cytosol)
   Genes: 47770__SBML_DOTNSBML_DOT__peg_._146

161. [Protein]-L-serine epimerase, EC 5.1.1.16
   Protein serine <=> [Protein]-D-serine  (cytosol)
   Genes: 47770__SBML_DOTNSBML_DOT__peg_._529

162. ADP:D-ribose-5-phosphate adenylyltransferase, EC 2.7.7.35
   ADP + ribose-5-phosphate <=> Phosphate + ADPribose  (cytosol)
   Genes: 47770__SBML_DOTNSBML_DOT__peg_._1860

163. isopentadecanoyl-lipoteichoic acid synthesis (n=24), linked, unsubstituted, EC 2.7.8.12
   24 CDPglycerol + Diglucosyl-1,2 diisopentadecanoylglycerol <=> 24 CMP + 24 H+ + Isopentadecanoyllipoteichoic acid (n=24), linked, unsubstituted  (cytosol)
   Genes: 47770__SBML_DOTNSBML_DOT__peg_._1866

164. isopentadecanoyl-lipoteichoic acid synthesis (n=24), linked, glucose substituted, EC 2.4.1.52
   24 UDP-glucose + Isopentadecanoyllipoteichoic acid (n=24), linked, unsubstituted <=> 24 UDP + Isopentadecanoyllipoteichoic acid (n=24), linked, glucose substituted  (cytosol)
   Genes: 47770__SBML_DOTNSBML_DOT__peg_._1862

165. isopentadecanoyl-lipoteichoic acid synthesis (n=24), unlinked, D-alanine substituted
   24 ATP + 24 D-Alanine + Isopentadecanoyllipoteichoic acid (n=24), linked, unsubstituted => 24 PPi + 24 AMP + 48 H+ + Isopentadecanoyllipoteichoic acid (n=24), linked, D-alanine substituted  (cytosol)
   Genes: 47770__SBML_DOTNSBML_DOT__peg_._1206

166. CMP-N-acetylneuraminate:alpha-N-acetylneuraminyl-2,3-beta-D-galactoside alpha-2,8-N-acetylneuraminyltransferase, EC 2.4.99.8
   CMP-N-acetylneuraminate + alpha-N-Acetylneuraminyl-2,3-beta-D-galactosyl-R <=> CMP + H+ + alpha-N-Acetylneuraminyl-2,8-alpha-N-acetylneuraminyl-2,3-beta-D- galactosyl-R  (cytosol)
   Genes: 47770__SBML_DOTNSBML_DOT__peg_._80

167. Lysolecithin 2,3-acylmutase, EC 5.4.1.1
   3-Lysolecithin <=> 2-Lysolecithin  (cytosol)
   Genes: 47770__SBML_DOTNSBML_DOT__peg_._798

168. isopentadecanoyl-phosphatidate cytidylyltransferase, EC 2.7.7.41
   CTP + 1,2-diisopentadecanoyl-sn-glycerol 3-phosphate <=> PPi + H+ + CDP-1,2-diisopentadecanoylglycerol  (cytosol)
   Genes: 47770__SBML_DOTNSBML_DOT__peg_._146

169. Dihydrolipoamide:NAD+ oxidoreductase, EC 1.8.1.4
   NAD + Dihydrolipoamide <=> NADH + H+ + Lipoamide  (cytosol)
   Genes: 47770__SBML_DOTNSBML_DOT__peg_._1590

170. 6-phospho-beta-D-glucosyl-(1->4)-D-glucose 6-phosphoglucohydrolase, EC 3.2.1.86
   H2O + cellobiose 6-phoshate => D-Glucose + D-glucose-6-phosphate  (cytosol)
   Genes: (47770__SBML_DOTNSBML_DOT__peg_._1466 or 47770__SBML_DOTNSBML_DOT__peg_._1471 or 47770__SBML_DOTNSBML_DOT__peg_._1477 or 47770__SBML_DOTNSBML_DOT__peg_._1478 or 47770__SBML_DOTNSBML_DOT__peg_._2092 or 47770__SBML_DOTNSBML_DOT__peg_._304 or 47770__SBML_DOTNSBML_DOT__peg_._806) or (47770__SBML_DOTNSBML_DOT__peg_._1466 or 47770__SBML_DOTNSBML_DOT__peg_._1471 or 47770__SBML_DOTNSBML_DOT__peg_._1477 or 47770__SBML_DOTNSBML_DOT__peg_._1478 or 47770__SBML_DOTNSBML_DOT__peg_._2092 or 47770__SBML_DOTNSBML_DOT__peg_._304 or 47770__SBML_DOTNSBML_DOT__peg_._806)

171. myristoyl-lipoteichoic acid synthesis (n=24), linked, unsubstituted, EC 2.7.8.12
   24 CDPglycerol + Diglucosyl-1,2 dimyristoylglycerol <=> 24 CMP + 24 H+ + Myristoyllipoteichoic acid (n=24), linked, unsubstituted  (cytosol)
   Genes: 47770__SBML_DOTNSBML_DOT__peg_._1866

172. myristoyl-lipoteichoic acid synthesis (n=24), unlinked, D-alanine substituted
   24 ATP + 24 D-Alanine + Myristoyllipoteichoic acid (n=24), linked, unsubstituted => 24 PPi + 24 AMP + 50 H+ + Myristoyllipoteichoic acid (n=24), linked, D-alanine substituted  (cytosol)
   Genes: 47770__SBML_DOTNSBML_DOT__peg_._1206

173. myristoyl-lipoteichoic acid synthesis (n=24), linked, glucose substituted, EC 2.4.1.52
   24 UDP-glucose + Myristoyllipoteichoic acid (n=24), linked, unsubstituted <=> 24 UDP + Myristoyllipoteichoic acid (n=24), linked, glucose substituted  (cytosol)
   Genes: 47770__SBML_DOTNSBML_DOT__peg_._1862

174. Undecaprenyl-diphospho-N-acetylmuramoyl-(N-acetylglucosamine)-, EC 6.3.1.2
   ATP + NH3 + Undecaprenyl-diphospho-N-acetylmuramoyl--N-acetylglucosamine-L-ala-D-glu-meso-2-6-diaminopimeloyl-D-ala-D-ala => ADP + Phosphate + H+ + Undecaprenyl-diphospho-N-acetylmuramoyl-(N-acetylglucosamine)-L-alanyl-D-glutaminyl-meso-2,6-diaminopimeloyl-D-alanyl-D-alanine  (cytosol)
   Genes: 47770__SBML_DOTNSBML_DOT__peg_._296

175. CDP-glycerol:poly(glycerophosphate) glycerophosphotransferase, EC 2.7.8.12
   45 CDPglycerol + N-Acetyl-beta-D-mannosaminyl-1,4-N-acetyl-D- glucosaminyldiphosphoundecaprenol <=> 45 CMP + 45 H+ + Prenol-45n teichoic acid  (cytosol)
   Genes: 47770__SBML_DOTNSBML_DOT__peg_._1866 and 47770__SBML_DOTNSBML_DOT__peg_._1866

176. Poly(glycerol-phosphate) alpha-glucosyltransferase, EC 2.4.1.52
   45 UDP-glucose + Prenol-45n teichoic acid <=> 45 UDP + Prenol-45n teichoic acid-glucose substituted  (cytosol)
   Genes: 47770__SBML_DOTNSBML_DOT__peg_._1862

177. D-alanine-poly(phosphoribitol) ligase, EC 6.1.1.13
   45 ATP + 45 D-Alanine + Prenol-45n teichoic acid => 45 PPi + 45 AMP + 90 H+ + Prenol-45n teichoic acid-alanine substituted  (cytosol)
   Genes: 47770__SBML_DOTNSBML_DOT__peg_._1206 and 47770__SBML_DOTNSBML_DOT__peg_._1208 and 47770__SBML_DOTNSBML_DOT__peg_._1209

178. adenylate kinase (Inorganic triphosphate)
   AMP + Triphosphate <=> ADP + PPi  (cytosol)
   Genes: 47770__SBML_DOTNSBML_DOT__peg_._628

179. rxn04133
   H2O + 5-Hydroxyisourate => CO2 + H+ + Allantoin  (cytosol)

180. palmitoyl-lipoteichoic acid synthesis (n=24), linked, unsubstituted, EC 2.7.8.12
   24 CDPglycerol + Diglucosyl-1,2 dipalmitoylglycerol <=> 24 CMP + 24 H+ + Palmitoyllipoteichoic acid (n=24), linked, unsubstituted  (cytosol)
   Genes: 47770__SBML_DOTNSBML_DOT__peg_._1866

181. palmitoyl-lipoteichoic acid synthesis (n=24), linked, glucose substituted, EC 2.4.1.52
   24 UDP-glucose + Palmitoyllipoteichoic acid (n=24), linked, unsubstituted <=> 24 UDP + Palmitoyllipoteichoic acid (n=24), linked, glucose substituted  (cytosol)
   Genes: 47770__SBML_DOTNSBML_DOT__peg_._1862

182. palmitoyl-lipoteichoic acid synthesis (n=24), unlinked, D-alanine substituted
   24 ATP + 24 D-Alanine + Palmitoyllipoteichoic acid (n=24), linked, unsubstituted => 24 PPi + 24 AMP + 48 H+ + Palmitoyllipoteichoic acid (n=24), linked, D-alanine substituted  (cytosol)
   Genes: 47770__SBML_DOTNSBML_DOT__peg_._1206

183. hydrogen peroxide reductase (thioredoxin), EC 1.11.1.-
   H2O2 + trdrd => 2 H2O + trdox  (cytosol)
   Genes: Thioredoxin

184. CDP-diacylglycerol synthetase (n-C14:0), EC 2.7.7.41
   CTP + 1,2-ditetradecanoyl-sn-glycerol 3-phosphate <=> PPi + H+ + CDP-1,2-ditetradecanoylglycerol  (cytosol)
   Genes: 47770__SBML_DOTNSBML_DOT__peg_._146

185. cob(II)yrinic acid a,c-diamide reductase
   NAD + H+ + 2 Cob(I)yrinate diamide => NADH + 2 Cob(II)yrinate diamide  (cytosol)

186. Cobalt-precorrin-2 C(20)-methyltransferase, EC 2.1.1.151
   S-Adenosyl-homocysteine + Cobalt-precorrin 3 => S-Adenosyl-L-methionine + 2 H+ + Cobalt-precorrin 2  (cytosol)

187. TECA4S
   H2O + 30 UDP-glucose + 30 UDP-N-acetyl-D-galactosamine => 30 UDP + 30 H+ + 30 UMP + tcam  (cytosol)

188. precorrin-6Y C5,15-methyltransferase (decarboxylating), EC 2.1.1.132
   CO2 + 2 S-Adenosyl-homocysteine + H+ + Cobalt-precorrin 8 => 2 S-Adenosyl-L-methionine + Cobalt-precorrin 6B  (cytosol)

189. trans-hexaprenyltranstransferase, EC 2.5.1.-, 2.5.1.30
   Isopentenyldiphosphate + all-trans-Hexaprenyl diphosphate => PPi + H+ + all-trans-Heptaprenyl diphosphate  (cytosol)

190. rxn12008, EC 2.5.1.-
   Isopentenyldiphosphate + all-trans-Heptaprenyl diphosphate => PPi + H+ + Farnesylfarnesylgeraniol  (cytosol)

191. Lysophospholipase L1 (2-acylglycerophosphoglycerol, n-C18:0) (periplasm), EC 3.1.1.5
   H+ + ocdca + Glycerophosphoglycerol => H2O + 1-Acyl-sn-glycero-3-phosphoglycerol octadecanoyl  (cytosol)

192. Phospholipase A2 (phosphatidylglycerol, n-C18:0) (periplasm), EC 3.1.1.4
   H+ + ocdca + 1-Acyl-sn-glycero-3-phosphoglycerol octadecanoyl => H2O + Phosphatidylglycerol dioctadecanoyl  (cytosol)

193. stearoyl-cardiolipin synthase
   2 Phosphatidylglycerol dioctadecanoyl => Glycerol + Stearoylcardiolipin (B. subtilis)  (cytosol)

194. S-adenosylmethione:2-demthylmenaquinone methyltransferase (menaquinone 7)
   S-Adenosyl-homocysteine + H+ + Menaquinone 7 => S-Adenosyl-L-methionine + 2dmmq7  (cytosol)

195. 1,4-dihydroxy-2-naphthoate octaprenyltransferase
   NADH + CO2 + PPi + H+ + 2dmmq7 => NAD + 1-4-Dihydroxy-2-naphthoate + all-trans-Heptaprenyl diphosphate  (cytosol)

196. 2-octaprenylphenol hydroxylase
   O2 + 2 2-Octaprenylphenol => 2 2-Octaprenyl-6-hydroxyphenol  (cytosol)

197. precorrin-5 C1-methyltransferase, EC 2.1.1.-
   S-Adenosyl-homocysteine + H+ + Acetaldehyde + Cobalt-precorrin 6 => H2O + S-Adenosyl-L-methionine + Cobalt-precorrin 5  (cytosol)

198. 2-octaprenyl-6-methoxyphenol hydroxylase
   O2 + 2-Octaprenyl-6-methoxyphenol => H2O + 2-Octaprenyl-6-methoxy-1,4-benzoquinone  (cytosol)

199. 7-methyl-trans-oct-2-enoyl-ACP:NAD+ oxidoreductase (A-specific), EC 1.3.1.0
   NADH + H+ + 7-methyl-trans-oct-2-enoyl-ACP => NAD + 7-methyl-octanoyl-ACP  (cytosol)

200. 7-methyl-octanoyl-ACP:malonyl-[acyl-carrier-protein] C-acyltransferase (decarboxylating), EC 2.3.1.0
   Malonyl-acyl-carrierprotein- + 7-methyl-octanoyl-ACP => CO2 + ACP + 9-methyl-3-oxo-decanoyl-ACP  (cytosol)

201. 2-methylbutanoyl-CoA:[acyl-carrier-protein] transferase, EC 2.3.1.0
   2-Methylbutyryl-CoA + ACP => CoA + H+ + 2-methylbutyryl-ACP  (cytosol)

202. 4-methyl-3-oxo-hexanoyl-ACP:malonyl-[acyl-carrier-protein] C-acyltransferase (decarboxylating), EC 2.3.1.0
   Malonyl-acyl-carrierprotein- + 2-methylbutyryl-ACP => CO2 + ACP + 4-methyl-3-oxo-hexanoyl-ACP  (cytosol)

203. 3-methylbutanoyl-CoA:[acyl-carrier-protein] transferase, EC 2.3.1.0
   Isovaleryl-CoA + ACP => CoA + H+ + isovaleryl-ACP  (cytosol)

204. 3-methylbutanoyl-ACP:malonyl-[acyl-carrier-protein] C-acyltransferase (decarboxylating), EC 2.3.1.0
   Malonyl-acyl-carrierprotein- + isovaleryl-ACP => CO2 + ACP + 5-methyl-3-oxo-hexanoyl-ACP  (cytosol)

205. Fatty acid biosynthesis (n-C18:0)
   8 H2O + 16 NADP + 7 CO2 + 7 ACP + Octadecanoyl-ACP => 16 NADPH + 15 H+ + Acetoacetyl-ACP + 7 Malonyl-acyl-carrierprotein-  (cytosol)

206. 5-methyl-hexanoyl-ACP:malonyl-[acyl-carrier-protein] C-acyltransferase (decarboxylating), EC 2.3.1.0
   Malonyl-acyl-carrierprotein- + 5-methyl-hexanoyl-ACP => CO2 + ACP + 7-methyl-3-oxo-octanoyl-ACP  (cytosol)

207. 7-methyl-3-oxo-octanoyl-ACP:NADP+ oxidoreductase, EC 1.1.1.0
   NADPH + H+ + 7-methyl-3-oxo-octanoyl-ACP => NADP + 7-methyl-3-hydroxy-octanoyl-ACP  (cytosol)

208. 7-methyl-3-hydroxy-octanoyl-ACP hydro-lyase, EC 4.2.1.0
   7-methyl-3-hydroxy-octanoyl-ACP => H2O + 7-methyl-trans-oct-2-enoyl-ACP  (cytosol)

209. 4-methyl-hexanoyl-ACP:malonyl-[acyl-carrier-protein] C-acyltransferase (decarboxylating), EC 2.3.1.0
   Malonyl-acyl-carrierprotein- + 4-methyl-hexanoyl-ACP => CO2 + ACP + 6-methyl-3-oxo-octanoyl-ACP  (cytosol)

210. 6-methyl-3-oxo-octanoyl-ACP:NADP+ oxidoreductase, EC 1.1.1.0
   NADPH + H+ + 6-methyl-3-oxo-octanoyl-ACP => NADP + 6-methyl-3-hydroxy-octanoyl-ACP  (cytosol)

211. 6-methyl-3-hydroxy-octanoyl-ACP hydro-lyase, EC 4.2.1.0
   6-methyl-3-hydroxy-octanoyl-ACP => H2O + 6-methyl-trans-oct-2-enoyl-ACP  (cytosol)

212. 6-methyl-trans-oct-2-enoyl-ACP:NAD+ oxidoreductase (A-specific), EC 1.3.1.0
   NADH + H+ + 6-methyl-trans-oct-2-enoyl-ACP => NAD + 6-methyl-octanoyl-ACP  (cytosol)

213. 6-methyl-octanoyl-ACP:malonyl-[acyl-carrier-protein] C-acyltransferase (decarboxylating), EC 2.3.1.0
   Malonyl-acyl-carrierprotein- + 6-methyl-octanoyl-ACP => CO2 + ACP + 8-methyl-3-oxo-decanoyl-ACP  (cytosol)

214. 8-methyl-3-oxo-decanoyl-ACP:NADP+ oxidoreductase, EC 1.1.1.0
   NADPH + H+ + 8-methyl-3-oxo-decanoyl-ACP => NADP + 8-methyl-3-hydroxy-decanoyl-ACP  (cytosol)

215. 8-methyl-3-hydroxy-decanoyl-ACP hydro-lyase, EC 4.2.1.0
   8-methyl-3-hydroxy-decanoyl-ACP => H2O + 8-methyl-trans-dec-2-enoyl-ACP  (cytosol)

216. 8-methyl-trans-dec-2-enoyl-ACP:NAD+ oxidoreductase (A-specific), EC 1.3.1.0
   NADH + H+ + 8-methyl-trans-dec-2-enoyl-ACP => NAD + 8-methyl-decanoyl-ACP  (cytosol)

217. 8-methyl-decanoyl-ACP:malonyl-[acyl-carrier-protein] C-acyltransferase (decarboxylating), EC 2.3.1.0
   Malonyl-acyl-carrierprotein- + 8-methyl-decanoyl-ACP => CO2 + ACP + 10-methyl-3-oxo-dodecanoyl-ACP  (cytosol)

218. 10-methyl-3-oxo-dodecanoyl-ACP:NADP+ oxidoreductase, EC 1.1.1.0
   NADPH + H+ + 10-methyl-3-oxo-dodecanoyl-ACP => NADP + 10-methyl-3-hydroxy-dodecanoyl-ACP  (cytosol)

219. 10-methyl-3-hydroxy-dodecanoyl-ACP hydro-lyase, EC 4.2.1.0
   10-methyl-3-hydroxy-dodecanoyl-ACP => H2O + 10-methyl-trans-dodec-2-enoyl-ACP  (cytosol)

220. 10-methyl-trans-dodec-2-enoyl-ACP:NAD+ oxidoreductase (A-specific), EC 1.3.1.0
   NADH + H+ + 10-methyl-trans-dodec-2-enoyl-ACP => NAD + 10-methyl-dodecanoyl-ACP  (cytosol)

221. 10-methyl-dodecanoyl-ACP:malonyl-[acyl-carrier-protein] C-acyltransferase (decarboxylating), EC 2.3.1.0
   Malonyl-acyl-carrierprotein- + 10-methyl-dodecanoyl-ACP => CO2 + ACP + 12-methyl-3-oxo-tetra-decanoyl-ACP  (cytosol)

222. 12-methyl-3-oxo-tetra-decanoyl-ACP:NADP+ oxidoreductase, EC 1.1.1.0
   NADPH + H+ + 12-methyl-3-oxo-tetra-decanoyl-ACP => NADP + 12-methyl-3-hydroxy-tetra-decanoyl-ACP  (cytosol)

223. 12-methyl-3-hydroxy-tetra-decanoyl-ACP hydro-lyase, EC 4.2.1.0
   12-methyl-3-hydroxy-tetra-decanoyl-ACP => H2O + 12-methyl-trans-tetra-dec-2-enoyl-ACP  (cytosol)

224. 12-methyl-trans-tetra-dec-2-enoyl-ACP:NAD+ oxidoreductase (A-specific), EC 1.3.1.0
   NADH + H+ + 12-methyl-trans-tetra-dec-2-enoyl-ACP => NAD + 12-methyl-tetra-decanoyl-ACP  (cytosol)

225. 12-methyl-tetra-decanoyl-ACP:malonyl-[acyl-carrier-protein] C-acyltransferase (decarboxylating), EC 2.3.1.0
   Malonyl-acyl-carrierprotein- + 12-methyl-tetra-decanoyl-ACP => CO2 + ACP + 14-methyl-3-oxo-hexa-decanoyl-ACP  (cytosol)

226. 14-methyl-3-oxo-hexa-decanoyl-ACP:NADP+ oxidoreductase, EC 1.1.1.0
   NADPH + H+ + 14-methyl-3-oxo-hexa-decanoyl-ACP => NADP + 14-methyl-3-hydroxy-hexa-decanoyl-ACP  (cytosol)

227. 14-methyl-3-hydroxy-hexa-decanoyl-ACP hydro-lyase, EC 4.2.1.0
   14-methyl-3-hydroxy-hexa-decanoyl-ACP => H2O + 14-methyl-trans-hexa-dec-2-enoyl-ACP  (cytosol)

228. 14-methyl-trans-hexa-dec-2-enoyl-ACP:NAD+ oxidoreductase (A-specific), EC 1.3.1.0
   NADH + H+ + 14-methyl-trans-hexa-dec-2-enoyl-ACP => NAD + 14-methyl-hexa-decanoyl-ACP  (cytosol)

229. 14-methyl-hexa-decanoyl-ACP:[acyl-carrier-protein] transferase, EC 2.3.1.0
   CoA + 2 H+ + 14-methyl-hexa-decanoyl-ACP => fa12coa + ACP  (cytosol)

230. 13-methyl-tetra-decanoyl-ACP:malonyl-[acyl-carrier-protein] C-acyltransferase (decarboxylating), EC 2.3.1.0
   Malonyl-acyl-carrierprotein- + 13-methyl-tetra-decanoyl-ACP => CO2 + ACP + 15-methyl-3-oxo-hexa-decanoyl-ACP  (cytosol)

231. 15-methyl-3-oxo-hexa-decanoyl-ACP:NADP+ oxidoreductase, EC 1.1.1.0
   NADPH + H+ + 15-methyl-3-oxo-hexa-decanoyl-ACP => NADP + 15-methyl-3-hydroxy-hexa-decanoyl-ACP  (cytosol)

232. 15-methyl-3-hydroxy-hexa-decanoyl-ACP hydro-lyase, EC 4.2.1.0
   15-methyl-3-hydroxy-hexa-decanoyl-ACP => H2O + 15-methyl-trans-hexa-dec-2-enoyl-ACP  (cytosol)

233. 15-methyl-trans-hexa-dec-2-enoyl-ACP:NAD+ oxidoreductase (A-specific), EC 1.3.1.0
   NADH + H+ + 15-methyl-trans-hexa-dec-2-enoyl-ACP => NAD + 15-methyl-hexa-decanoyl-ACP  (cytosol)

234. 15-methyl-hexa-decanoyl-ACP:[acyl-carrier-protein] transferase, EC 2.3.1.0
   CoA + 2 H+ + 15-methyl-hexa-decanoyl-ACP => fa11coa + ACP  (cytosol)

235. 11-methyl-dodecanoyl-ACP:malonyl-[acyl-carrier-protein] C-acyltransferase (decarboxylating), EC 2.3.1.0
   Malonyl-acyl-carrierprotein- + 11-methyl-dodecanoyl-ACP => CO2 + ACP + 13-methyl-3-oxo-tetra-decanoyl-ACP  (cytosol)

236. 13-methyl-3-oxo-tetra-decanoyl-ACP:NADP+ oxidoreductase, EC 1.1.1.0
   NADPH + H+ + 13-methyl-3-oxo-tetra-decanoyl-ACP => NADP + 13-methyl-3-hydroxy-tetra-decanoyl-ACP  (cytosol)

237. 13-methyl-3-hydroxy-tetra-decanoyl-ACP hydro-lyase, EC 4.2.1.0
   13-methyl-3-hydroxy-tetra-decanoyl-ACP => H2O + 13-methyl-trans-tetra-dec-2-enoyl-ACP  (cytosol)

238. 13-methyl-trans-tetra-dec-2-enoyl-ACP:NAD+ oxidoreductase (A-specific), EC 1.3.1.0
   NADH + H+ + 13-methyl-trans-tetra-dec-2-enoyl-ACP => NAD + 13-methyl-tetra-decanoyl-ACP  (cytosol)

239. 9-methyl-decanoyl-ACP:malonyl-[acyl-carrier-protein] C-acyltransferase (decarboxylating), EC 2.3.1.0
   Malonyl-acyl-carrierprotein- + 9-methyl-decanoyl-ACP => CO2 + ACP + 11-methyl-3-oxo-dodecanoyl-ACP  (cytosol)

240. 11-methyl-3-oxo-dodecanoyl-ACP:NADP+ oxidoreductase, EC 1.1.1.0
   NADPH + H+ + 11-methyl-3-oxo-dodecanoyl-ACP => NADP + 11-methyl-3-hydroxy-dodecanoyl-ACP  (cytosol)

241. 11-methyl-3-hydroxy-dodecanoyl-ACP hydro-lyase, EC 4.2.1.0
   11-methyl-3-hydroxy-dodecanoyl-ACP => H2O + 11-methyl-trans-dodec-2-enoyl-ACP  (cytosol)

242. 11-methyl-trans-dodec-2-enoyl-ACP:NAD+ oxidoreductase (A-specific), EC 1.3.1.0
   NADH + H+ + 11-methyl-trans-dodec-2-enoyl-ACP => NAD + 11-methyl-dodecanoyl-ACP  (cytosol)

243. 5-methyl-3-oxo-hexanoyl-ACP:NADP+ oxidoreductase, EC 1.1.1.0
   NADPH + H+ + 5-methyl-3-oxo-hexanoyl-ACP => NADP + 5-methyl-3-hydroxy-hexanoyl-ACP  (cytosol)

244. 5-methyl-3-hydroxy-hexanoyl-ACP hydro-lyase, EC 4.2.1.0
   5-methyl-3-hydroxy-hexanoyl-ACP => H2O + 5-methyl-trans-hex-2-enoyl-ACP  (cytosol)

245. 5-methyl-trans-hex-2-enoyl-ACP:NAD+ oxidoreductase (A-specific), EC 1.3.1.0
   NADH + H+ + 5-methyl-trans-hex-2-enoyl-ACP => NAD + 5-methyl-hexanoyl-ACP  (cytosol)

246. 4-methyl-3-oxo-hexanoyl-ACP:NADP+ oxidoreductase, EC 1.1.1.0
   NADPH + H+ + 4-methyl-3-oxo-hexanoyl-ACP => NADP + 4-methyl-3-hydroxy-hexanoyl-ACP  (cytosol)

247. 4-methyl-3-hydroxy-hexanoyl-ACP hydro-lyase, EC 4.2.1.0
   4-methyl-3-hydroxy-hexanoyl-ACP => H2O + 4-methyl-trans-hex-2-enoyl-ACP  (cytosol)

248. 4-methyl-trans-hex-2-enoyl-ACP:NAD+ oxidoreductase (A-specific), EC 1.3.1.0
   NADH + H+ + 4-methyl-trans-hex-2-enoyl-ACP => NAD + 4-methyl-hexanoyl-ACP  (cytosol)

249. 9-methyl-3-oxo-decanoyl-ACP:NADP+ oxidoreductase, EC 1.1.1.0
   NADPH + H+ + 9-methyl-3-oxo-decanoyl-ACP => NADP + 9-methyl-3-hydroxy-decanoyl-ACP  (cytosol)

250. 9-methyl-3-hydroxy-decanoyl-ACP hydro-lyase, EC 4.2.1.0
   9-methyl-3-hydroxy-decanoyl-ACP => H2O + 9-methyl-trans-dec-2-enoyl-ACP  (cytosol)

251. 9-methyl-trans-dec-2-enoyl-ACP:NAD+ oxidoreductase (A-specific), EC 1.3.1.0
   NADH + H+ + 9-methyl-trans-dec-2-enoyl-ACP => NAD + 9-methyl-decanoyl-ACP  (cytosol)